# Cardiolipin Biosynthesis CL(i-13:0/i-15:0/i-13:0/a-17:0) (SMP0057992, PW058917)

Organism: Homo sapiens
Category: Metabolite Pathway / Disease

## Summary
Cardiolipin (CL) is an important component of the inner mitochondrial membrane where it constitutes about 20% of the total lipid composition. It is essential for the optimal function of numerous enzymes that are involved in mitochondrial energy metabolism. (Wikipedia) Cardiolipin biosynthesis occurs mainly in the mitochondria, but there also exists an alternative synthesis route for CDP-diacylglycerol that takes place in the endoplasmic reticulum. This second route may supplement this pathway. All membrane-localized enzymes are coloured dark green in the image. First, dihydroxyacetone phosphate (or glycerone phosphate) from glycolysis is used by the cytosolic enzyme glycerol-3-phosphate dehydrogenase [NAD(+)] to synthesize sn-glycerol 3-phosphate. Second, the mitochondrial outer membrane enzyme glycerol-3-phosphate acyltransferase esterifies an acyl-group to the sn-1 position of sn-glycerol 3-phosphate to form 1-acyl-sn-glycerol 3-phosphate (lysophosphatidic acid or LPA). Third, the enzyme 1-acyl-sn-glycerol-3-phosphate acyltransferase converts LPA into phosphatidic acid (PA or 1,2-diacyl-sn-glycerol 3-phosphate) by esterifying an acyl-group to the sn-2 position of the glycerol backbone. PA is then transferred to the inner mitochondrial membrane to continue cardiolipin synthesis. Fourth, magnesium-dependent phosphatidate cytidylyltransferase catalyzes the conversion of PA into CDP-diacylglycerol. Fifth, CDP-diacylglycerol--glycerol-3-phosphate 3-phosphatidyltransferase synthesizes phosphatidylglycerophosphate (PGP). Sixth, phosphatidylglycerophosphatase and protein-tyrosine phosphatase dephosphorylates PGP to form phosphatidylglycerol (PG). Last, cardiolipin synthase catalyzes the synthesis of cardiolipin by transferring a phosphatidyl group from a second CDP-diacylglycerol to PG. It requires a divalent metal cation cofactor. Newly synthesized cardiolipins undergo remodeling, a process carried out by the enzyme tafazzin. A mutated tafazzin gene disrupts this post-synthetic remodeling and causes Barth syndrome (BTHS), an X-linked human disease (PMID: 16973164). BTHS patients seem to lack acyl specificity and consequently, many potential cardiolipin species can exist (PMID: 16226238).

## Reactions and transport
1. NADH + Dihydroxyacetone phosphate + Hydrogen Ion => NAD + Glycerol 3-phosphate; enzyme: Glycerol-3-phosphate dehydrogenase [NAD(+)], cytoplasmic (GPD1)
2. Isotridecanoyl-CoA + Glycerol 3-phosphate => Coenzyme A + LPA(i-13:0/0:0); enzyme: Glycerol-3-phosphate acyltransferase 1, mitochondrial (GPAM)
3. LPA(i-13:0/0:0) + Isopentadecanoyl-CoA => Coenzyme A + PA(i-13:0/i-15:0); enzyme: 1-acyl-sn-glycerol-3-phosphate acyltransferase epsilon (AGPAT5)
4. PA(i-13:0/i-15:0) + Cytidine triphosphate => CDP-DG(i-13:0/i-15:0) + Pyrophosphate; enzyme: Phosphatidate cytidylyltransferase 2 (CDS2); EC 2.7.7.41
5. CDP-DG(i-13:0/i-15:0) + Glycerol 3-phosphate => Cytidine monophosphate + PGP(i-13:0/i-15:0); enzyme: CDP-diacylglycerol--glycerol-3-phosphate 3-phosphatidyltransferase, mitochondrial (PGS1); EC 2.7.8.5
6. Water + PGP(i-13:0/i-15:0) => PG(i-13:0/i-15:0) + Phosphate; enzyme: Phosphatidylglycerophosphatase and protein-tyrosine phosphatase 1 (PTPMT1)
7. PG(i-13:0/i-15:0) + CDP-DG(i-13:0/a-17:0) => Cytidine monophosphate + CL(i-13:0/i-15:0/i-13:0/a-17:0); enzyme: Cardiolipin synthase (CRLS1)

## Linked pathways
Glycolysis via Dihydroxyacetone phosphate

## Proteins
Phosphatidate cytidylyltransferase 2 (CDS2, O95674); Cardiolipin synthase (CRLS1, Q9UJA2); CDP-diacylglycerol--glycerol-3-phosphate 3-phosphatidyltransferase, mitochondrial (PGS1, Q32NB8); Glycerol-3-phosphate acyltransferase 1, mitochondrial (GPAM, Q9HCL2); Glycerol-3-phosphate dehydrogenase [NAD(+)], cytoplasmic (GPD1, P21695); Phosphatidylglycerophosphatase and protein-tyrosine phosphatase 1 (PTPMT1, Q8WUK0); 1-acyl-sn-glycerol-3-phosphate acyltransferase epsilon (AGPAT5, Q9NUQ2)

## Metabolites
CDP-DG(i-13:0/a-17:0); CDP-DG(i-13:0/i-15:0); CL(i-13:0/i-15:0/i-13:0/a-17:0); Coenzyme A; Cytidine monophosphate; Cytidine triphosphate; Dihydroxyacetone phosphate; Glycerol 3-phosphate; Hydrogen Ion; Isopentadecanoyl-CoA; Isotridecanoyl-CoA; LPA(i-13:0/0:0); NAD; NADH; PA(i-13:0/i-15:0); PG(i-13:0/i-15:0); PGP(i-13:0/i-15:0); Phosphate; Pyrophosphate; Water

## References
PMID 16678169, PMID 21173190, PMID 22409430, PMID 18238778, PMID 16460752, PMID 24549054, PMID 7772607, PMID 14702039, PMID 17974005